One subsystem of iCZ843_M_2 (abzuniga22/gem3), a genome-scale metabolic model of an organism or community that the file does not name: 11 reactions and 8 genes.
The model file names no subsystems; reactions are grouped by the subsystem or pathway that their identifiers have in BiGG, VMH, KEGG or MetaCyc, so a group may be only a fragment of its pathway.

1. glutamate-5-semialdehyde dehydrogenase, glyoxysome, EC 1.2.1.41
   L-Glutamate 5-phosphate + H+ + NADPH => L-Glutamate 5-semialdehyde + NADP+ + Phosphate  (glyoxysome)
   Genes: maker_Scaffold_239-augustus-gene-0.28

2. pyrroline-5-carboxylate reductase, EC 1.5.1.2
   1-Pyrroline-5-carboxylate + 2 H+ + NADPH => NADP+ + L-Proline  (cytoplasm)
   Genes: (maker_Scaffold_1550-augustus-gene-0.38) or (maker_Scaffold_520-augustus-gene-0.189)

3. pyrroline-5-carboxylate reductase, mitochondria, EC 1.5.1.2
   1-Pyrroline-5-carboxylate + 2 H+ + NADPH => NADP+ + L-Proline  (mitochondrion)
   Genes: (maker_Scaffold_1550-augustus-gene-0.38) or (maker_Scaffold_520-augustus-gene-0.189)

4. glutamate 5-kinase, EC 2.7.2.11
   ATP + L-Glutamate => ADP + L-Glutamate 5-phosphate  (cytoplasm)
   Genes: genemark_Scaffold_134-abinit-gene-0.47

5. methylthioadenosine nucleosidase - adenosylhomocysteine nucleosidase, EC 3.2.2.16, 3.2.2.9
   5-Methylthioadenosine + H2O => 5-Methylthio-D-ribose + Adenine  (cytoplasm)
   Genes: maker_Scaffold_64-augustus-gene-0.273

6. arginine deiminase, EC 3.5.3.6
   L-Arginine + H+ + H2O => L-Citrulline + Ammonium  (cytoplasm)

7. argininosuccinate synthase, EC 6.3.4.5
   L-Aspartate + ATP + L-Citrulline => AMP + N(omega)-(L-Arginino)succinate + 2 H+ + Diphosphate  (cytoplasm)
   Genes: maker_Scaffold_969-augustus-gene-0.37

8. argininosuccinate lyase, EC 4.3.2.1
   N(omega)-(L-Arginino)succinate => L-Arginine + Fumarate  (cytoplasm)
   Genes: maker_Scaffold_690-augustus-gene-0.44

9. nitric-oxide synthase, EC 1.14.13.39
   2 L-Arginine + 3 H+ + 3 NADPH + 4 O2 => 2 L-Citrulline + 4 H2O + 3 NADP+ + 2 Nitric oxide  (cytoplasm)
   Genes: maker_Scaffold_2097-snap-gene-0.17

10. L-Arginine,NADPH:oxygen oxidoreductase (N-(omega)-hydroxyarginine-forming), EC 1.14.13.39
   L-Arginine + H+ + NADPH + O2 => H2O + NADP+ + N-(omega)-Hydroxyarginine  (cytoplasm)
   Genes: maker_Scaffold_2097-snap-gene-0.17

11. N-(omega)-Hydroxyarginine,NADPH:oxygen oxidoreductase (nitric-oxide-forming), EC 1.14.13.39
   H+ + NADPH + 2 N-(omega)-Hydroxyarginine + 2 O2 => 2 L-Citrulline + 2 H2O + NADP+ + 2 Nitric oxide  (cytoplasm)
   Genes: maker_Scaffold_2097-snap-gene-0.17

Subsystem: Arginine and proline metabolism